One subsystem of Roseibacterium-elongatum (paromita98/RECONSTRUCTION-OF-GENOME-SCALE-METABOLIC-MODEL), a genome-scale metabolic model of Roseicyclus elongatus: 4 reactions.

- H+ + O2 + NADH + Trichlorobenzene A → NAD + 3,4,6-Trichloro-cis-1,2-dihydroxycyclohexa-3,5-diene in the cytosol. rxn04646 (EC 1.14.12.26), no gene assigned. KEGG R06831; MetaNetX MNXR110576.
- H+ + O2 + NADH + Chlorobenzene → NAD + 3-Chloro-cis-1,2-dihydroxycyclohexa-3,5-diene in the cytosol. rxn04671 (EC 1.14.12.26), no gene assigned. KEGG R06856; MetaNetX MNXR110595.
- H+ + O2 + NADH + 1,3-Dichlorobenzene → NAD + (1R,2S)-3,5-dichlorocyclohexa-3,5-diene-1,2-diol in the cytosol. RXN-9853 (EC 1.14.12.26), no gene assigned.
- H+ + O2 + NADH + o-Dichlorobenzene → NAD + (1R,2S)-3,4-dichlorocyclohexa-3,5-diene-1,2-diol in the cytosol. RXN-9878 (EC 1.14.12.26), no gene assigned.

Subsystem: 1,2,4-trichlorobenzene degradation